bin_141 (David-Lee86/min-com-choc): 8-amino-7-oxononanoate biosynthesis I
Organism: an organism or community that the file does not name
11 reactions and 13 genes.

reaction | equation | compartment | EC | gene rule | PMID
BioC | S-adenosyl-L-methionine + a malonyl-[acp] => a malonyl-[acp] methyl ester + S-adenosyl-L-homocysteine | cytosol | - | (bin_141_contig5_604414_604617_+) or (bin_141_contig5_603993_604397_+) or (bin_141_contig5_603218_604105_+) | -
3-oxo-glutaryl-[acp] methyl ester synthase | a malonyl-[acp] methyl ester + a malonyl-[acp] + H+ => a 3-oxoglutaryl-[acp] methyl ester + CO2 + a soluble [acyl-carrier protein] | cytosol | - | bin_141_contig5_681779_682837_- | -
3-oxo-glutaryl-[acp] methyl ester reductase | a 3-oxoglutaryl-[acp] methyl ester + NADPH + H+ => a (3R)-3-hydroxyglutaryl-[acp] methyl ester + NADP+ | cytosol | - | (bin_141_contig2_25165_25896_-) or (bin_141_contig5_683697_684440_-) | -
RXN-11477 | a (3R)-3-hydroxyglutaryl-[acp] methyl ester => a (2E)-enoylglutaryl-[acp] methyl ester + H2O | cytosol | - | bin_141_contig5_174768_175244_+ | -
RXN-11478 | a (2E)-enoylglutaryl-[acp] methyl ester + NADH + H+ => a glutaryl-[acp] methyl ester + NAD+ | cytosol | - | (bin_141_contig5_660708_661547_+) or (bin_141_contig5_637722_638705_+) | -
RXN-11479 | a glutaryl-[acp] methyl ester + a malonyl-[acp] + H+ => a 3-oxopimeloyl-[acp] methyl ester + CO2 + a soluble [acyl-carrier protein] | cytosol | - | bin_141_contig5_681779_682837_- | -
3-oxo-pimeloyl-[acp] methyl ester reductase | a 3-oxopimeloyl-[acp] methyl ester + NADPH + H+ => a (3R)-3-hydroxypimeloyl-[acp] methyl ester + NADP+ | cytosol | - | (bin_141_contig2_25165_25896_-) or (bin_141_contig5_683697_684440_-) | -
RXN-11481 | a (3R)-3-hydroxypimeloyl-[acp] methyl ester => a (2E)-enoylpimeloyl-[acp] methyl ester + H2O | cytosol | - | bin_141_contig5_174768_175244_+ | -
RXN-11482 | a (2E)-enoylpimeloyl-[acp] methyl ester + NADH + H+ => a pimeloyl-[acp] methyl ester + NAD+ | cytosol | - | (bin_141_contig5_660708_661547_+) or (bin_141_contig5_637722_638705_+) | -
BioH | a pimeloyl-[acp] methyl ester + H2O => a pimeloyl-[acp] + methanol + H+ | cytosol | - | bin_141_contig5_602528_603067_+ | -
RXN-11484 | a pimeloyl-[acp] + L-alanine + H+ => (8S)-8-amino-7-oxononanoate + CO2 + a soluble [acyl-carrier protein] | cytosol | - | (bin_141_contig3_7887_8465_+) or (bin_141_contig3_7235_7870_+) or (bin_141_contig5_601425_602528_+) | -